1352.8996 (emmamglass/PATHGENN): Reactions with no subsystem
Organism: Enterococcus faecium
92 reactions and 121 genes.
The model names genes by KEGG entries, such as xcc:XCC2452. These are probably homologs, not this organism's own genes.

reaction | equation | compartment | EC | gene rule | PMID
UDP-glucose:ditrans,octacis-undecaprenyl-phosphate glucose phosphotransferase | (2Z,6Z,10Z,14Z,18Z,22Z,26Z,30Z,34E,38E)-3,7,11,15,19,23,27,31,35,39,43-undecamethyltetratetraconta-2,6,10,14,18,22,26,30,34,38,42-undecaen-1-yl phosphate + UDP-glucose <-> alpha-D-Glucopyranosyl-diphospho-ditrans,octacis-undecaprenol + UMP | cytosol | 2.7.8.31 | xcc:XCC2452 or saci:Sinac_5390 | -
Glycodeoxycholate amidohydrolase | Glycodeoxycholate + H2O <-> Deoxycholate + Glycine | cytosol | 3.5.1.24 | efau:EFAU085_01787 or efc:EFAU004_01766 or efc:EFAU004_01892 | -
Protein biosynthesis | 0.05 L-Tryptophan + 0.5 L-Alanine + 0.25 L-Arginine + 0.5 L-Asparagine + 0.5 L-Aspartate + 0.05 L-Cysteine + 0.25 L-Glutamine + 0.5 L-Glutamate + 0.5 Glycine + 0.05 L-Histidine + 0.5 L-Isoleucine + 0.5 L-Leucine + 0.5 L-Lysine + 0.25 L-Methionine + 0.5 L-Phenylalanine + 0.25 L-Proline + 0.5 L-Serine + 0.5 L-Threonine + 0.25 L-Tyrosine + 0.5 L-Valine + H2O + 20 ATP -> Protein biosynthesis + 20 ADP + 20 Phosphate | cytosol | - | - | -
Biomass Reaction | 0.4 Protein biosynthesis + 0.15 RNA transcription + 0.05 DNA replication + 0.05 Lipid + 0.2 Cell Wall polymer + 0.2 Cofactor Pool + 20 H2O + 20 ATP -> Biomass + 20 ADP + 20 Phosphate | cytosol | - | - | -
Taurodeoxycholate amidohydrolase | Taurodeoxycholate + H2O <-> Taurine + Deoxycholate | cytosol | 3.5.1.24 | efau:EFAU085_01787 or efc:EFAU004_01766 or efc:EFAU004_01892 | -
ATP:adenylylsulfate 3'-phosphotransferase | Adenylylselenate + ATP <-> 3'-Phosphoadenylylselenate + ADP + H+ | cytosol | 2.7.1.25 | gak:X907_0578 or rpe:RPE_1761 or fer:FNB15_04195 or pmob:HG718_01310 or nmv:NITMOv2_0338 or rpd:RPD_1153 | -
Purine-Nucleoside:Phosphate Ribosyltransferase | Purine + Ribose 1-phosphate -> Nebularine + Phosphate | cytosol | 2.4.2.1 | efc:EFAU004_00085 or efc:EFAU004_00086 | -
Fructokinase | ATP + D-Fructose <-> D-fructose-6-phosphate + ADP + H+ | cytosol | 2.7.1.1, 2.7.1.4 | efc:EFAU004_02555 or efu:HMPREF0351_10292 or efc:EFAU004_01835 or efc:EFAU004_00683 | -
Reduced-Riboflavin:Nad+ Oxidoreductase | Riboflavin + NADH + 2 H+ <-> Reduced riboflavin + NAD | cytosol | 1.5.1.30, 1.5.1.41 | lde:LDBND_1905 | -
Fadh2:Nad+ Oxidoreductase | FAD + NADH + H+ <-> FADH2 + NAD | cytosol | 1.5.1.37 | lde:LDBND_1905 | -
glutathione-disulfide reductase | NADH + H+ + Oxidized glutathione <-> NAD + 2 GSH | cytosol | 1.8.1.7 | efc:EFAU004_01155 or efc:EFAU004_02846 or llm:llmg_2331 | -
3'(2'),5'-BISPHOSPHATE-NUCLEOTIDASE-RXN | Adenosine 3-5-bisphosphate + H2O -> Phosphate + AMP | cytosol | 3.1.3.7 | nth:Nther_0095 or pri:PRIO_2916 or efc:EFAU004_02240 or ssg:Selsp_1150 or dat:HRM2_10850 or dps:DP2611 | -
6-Phospho-Beta-D-Glucosyl-(1->4)-D-Glucose 6-Phosphoglucohydrolase | cellobiose 6-phoshate + H2O <-> beta-D-Glucose 6-phosphate + beta-D-Glucose | cytosol | 3.2.1.86 | efc:EFAU004_00371 or efau:EFAU085_02021 or efc:EFAU004_02287 or efu:HMPREF0351_12922 or efc:EFAU004_00325 or efc:EFAU004_00612 or efc:EFAU004_00368 or efc:EFAU004_01250 or efc:EFAU004_00602 or efau:EFAU085_02022 or efc:EFAU004_00574 or sof:NCTC11214_02786 | -
R08125 | H2O + Fructoselysine 6-phosphate <-> D-Lysine + beta-D-Glucose 6-phosphate | cytosol | 3.5.-.- | efu:HMPREF0351_12896 or bum:AXG89_20475 | -
Pled | 2 GTP <-> cdiGMP + 2 PPi + 2 H+ | cytosol | 2.7.7.65 | ahs:AHALO_0538 or dba:Dbac_1483 or caby:Cabys_1654 or wsu:WS0414 or gba:J421_2715 or asoc:CB4_03438 or mfz:AOB57_012800 or kst:KSMBR1_1896 or mmaz:MmTuc01_3093 or nap:C3L23_05350 or ade:Adeh_2393 | -
Udp-N-Acetyl-D-Galactosamine:D-Glucuronyl-N-Acetyl-1,3-Beta-D-Galactosaminylproteoglycan Beta-1,4-N-Acetylgalactosaminyltransferase | D-Glucuronyl-N-acetyl-1,3-beta-D-galactosaminylproteoglycan + UDP-N-acetyl-D-galactosamine <-> N-Acetyl-beta-D-galactosaminyl-1,4-beta-D-glucuronyl-N-acetyl-1,3- beta-D-galactosaminylproteoglycan + UDP | cytosol | 2.4.1.175 | this:HZT40_01845 or this:HZT40_01820 | -
Alpha-D-Glucuronate:N-Acetyl-Beta-D-Galactosaminyl-(1->4)-Beta-D-Glucuronosyl-Proteoglycan 3-Beta-Glucuronosyltransferase | N-Acetyl-beta-D-galactosaminyl-(1->4)-beta-D- glucuronosylproteoglycan + UDPglucuronate <-> beta-D-Glucuronosyl-(1->3)-N-acetyl-beta-D-galactosaminyl-(1->4)- beta-D-glucuronosylproteoglycan + UDP | cytosol | 2.4.1.226 | this:HZT40_01845 or this:HZT40_01820 | -
Dihydrolipoamide Dehydrogenase | Dihydrolipoamide + NAD <-> Lipoamide + NADH + H+ | cytosol | 1.8.1.4 | efc:EFAU004_01091 or opr:Ocepr_1753 | -
PYRUVATEDECARB-RXN | Pyruvate + H+ + Lipoamide -> S-Acetyldihydrolipoamide + CO2 | cytosol | 1.2.4.1 | efc:EFAU004_01094 or efc:EFAU004_01093 | -
3-Methyl-2-Oxobutanoate:Lipoamide Oxidoreductase(Decarboxylating And Acceptor-2-Methylpropanoylating) | H+ + 3-Methyl-2-oxobutanoate + Lipoamide -> S-(2-Methylpropionyl)-dihydrolipoamide + CO2 | cytosol | 1.2.4.4 | vbs:EGM51_15505 | -
2-oxoisovalerate dehydrogenase, putative / 3-methyl-2-oxobutanoate dehydrogenase, putative / branched-chain alpha-keto acid dehydrogenase E1 alpha subunit, putative | 2-Oxo-3-methylvalerate + H+ + Lipoamide <-> S-(2-Methylbutanoyl)-dihydrolipoamide + CO2 | cytosol | 1.2.4.4 | vbs:EGM51_15505 | -
N-Acetylmuramoyl-Ala amidohydrolase | N-Acetylmuramoyl-Ala + H2O <-> N-Acetyl-D-muramoate + L-Alanine | cytosol | 3.5.1.28 | bcq:BCQ_2919 or efau:EFAU085_00803 or stc:str2006 or cth:Cthe_0605 or roc:HF520_02550 or efc:EFAU004_02112 or cdj:BFC22_03470 or efc:EFAU004_02361 or ssr:SALIVB_1124 or ehr:EHR_09925 or efc:EFAU004_01905 | -
CTP:tRNA cytidylyltransferase | tRNA with a 3' cytidine + CTP <-> tRNA with a 3' CC + PPi + H+ | cytosol | 2.7.7.72 | efc:EFAU004_01199 | -
ATP:tRNA adenylyltransferase | tRNA with a 3' CC + ATP <-> tRNA with a 3' CCA end + PPi + H+ | cytosol | 2.7.7.72 | efc:EFAU004_01199 | -
O3-Acetyl-L-serine acetate-lyase (adding hydrogen sulfide) | H2S2O3 + O-Acetyl-L-serine + trdrd <-> Acetate + H+ + Sulfite + L-Cysteine + trdox | cytosol | 2.5.1.47, 2.5.1.49 | efc:EFAU004_01006 or pfla:Pflav_073950 or mgy:MGMSRv2__0393 or efc:EFAU004_00464 | -
acetyl-[acyl-carrier-protein]: malonateS-[acyl-carrier-protein]transferase | Malonate + Acetyl-ACP + H+ <-> Acetate + Malonyl-acyl-carrierprotein- | cytosol | 2.3.1.187 | efc:EFAU004_00346 | -
Fatty Acid Biosynthesis (N-C18:0) | 16 NADPH + 15 H+ + Acetoacetyl-ACP + 7 Malonyl-acyl-carrierprotein- -> 8 H2O + 16 NADP + 7 CO2 + 7 ACP + Octadecanoyl-ACP | cytosol | - | - | -
1-octadecanoyl-sn-glycerol 3-phosphate O-acyltransferase (n-C18:0) | 1-octadecanoyl-sn-glycerol 3-phosphate + Octadecanoyl-ACP + 2 H+ -> 1,2-dioctadecanoyl-sn-glycerol 3-phosphate + ACP | cytosol | 2.3.1.51 | - | -
CDP-diacylglycerol synthetase (n-C18:0) | 1,2-dioctadecanoyl-sn-glycerol 3-phosphate + CTP -> CDP-1,2-dioctadecanoylglycerol + PPi + H+ | cytosol | 2.7.7.41 | - | -
Phosphatidylglycerol synthase (n-C18:0) | Glycerol-3-phosphate + CDP-1,2-dioctadecanoylglycerol -> CMP + Phosphatidylglycerophosphate dioctadecanoyl | cytosol | 2.7.8.5 | - | -
phosphatidylglycerol phosphate phosphatase (n-C18:0) | Phosphatidylglycerophosphate dioctadecanoyl + H2O -> Phosphatidylglycerol dioctadecanoyl + Phosphate + H+ | cytosol | 3.1.3.27 | - | -
Lipid composition | 0.005 Phosphatidylglycerophosphate dihexadecanoyl + 0.005 Diglucosyl-1,2 dipalmitoylglycerol + 0.005 Diglucosyl-1,2 dimyristoylglycerol + 0.005 Monoglucosyl-1,2 dipalmitoylglycerol + 0.005 Monoglucosyl-1,2 dimyristoylglycerol + 0.005 Phosphatidylglycerophosphate ditetradecanoyl + 0.005 Phosphatidylglycerol dioctadecanoyl -> Lipid | cytosol | - | - | -
glycerol-3-phosphate acyltransferase (C18:0) | H+ + Glycerol-3-phosphate + Octadecanoyl-ACP -> ACP + 1-octadecanoyl-sn-glycerol 3-phosphate | cytosol | 2.3.1.15 | - | -
Hydrogen Sulfide Nadp Oxidoreductase | 3 H2O + NADP + H2S <-> NADPH + 5 H+ + Sulfite | cytosol | - | git:C6V83_07625 or rpc:RPC_0660 | -
thiazole phosphate synthesis | ATP + L-Tyrosine + L-Cysteine + 1-deoxy-D-xylulose5-phosphate -> 4-Methyl-5--2-phosphoethyl-thiazole + 4-Hydroxy-benzylalcohol + H2O + CO2 + PPi + AMP + L-Alanine + 2 H+ | cytosol | - | - | -
4-hydroxy-benzyl-alcohol dehydrogenase | 4-Hydroxy-benzylalcohol + NAD -> p-Hydroxybenzaldehyde + NADH + H+ | cytosol | - | - | -
NADH:(quinone-acceptor) oxidoreductase | Vitamin K + NADH + H+ <-> Reduced Vitamin K + NAD | cytosol | 1.6.5.2 | efc:EFAU004_02679 or cvi:CV_0290 or dgi:Desgi_2643 | -
R05659 | 2-Inosose -> D-2,3-Diketo 4-deoxy-epi-inositol + H2O | cytosol | - | efau:EFAU085_02853 | -
Monocarboxylic acid amide amidohydrolase | Monocarboxylic acid amide + H2O <-> Carboxylic acid + NH3 | cytosol | 3.5.1.4 | lagg:B0E33_10030 or efc:EFAU004_00894 or vei:Veis_0353 | -
(S)-2-Acetolactate pyruvate-lyase (carboxylating) | Pyruvate + 2-Hydroxyethyl-ThPP <-> TPP + (2S)-2-hydroxy-2-methyl-3-oxobutanoate | cytosol | 2.2.1.6 | efc:EFAU004_01802 | -
(S)-2-Aceto-2-hydroxybutanoate pyruvate-lyase (carboxylating) | 2-Oxobutyrate + 2-Hydroxyethyl-ThPP <-> 2-Aceto-2-hydroxybutanoate + TPP | cytosol | 2.2.1.6 | efc:EFAU004_01802 | -
2-Acetolactate pyruvate-lyase (carboxylating) | Pyruvate + 2-Hydroxyethyl-ThPP <-> TPP + ALCTT | cytosol | 2.2.1.6 | efc:EFAU004_01802 | -
Histidinol dehydrogenase | H2O + 2 NAD + L-Histidinol <-> 2 NADH + 3 H+ + L-Histidine | cytosol | 1.1.1.23 | bcv:Bcav_2396 | -
Methanol Hydrogen Peroxide Oxidoreductase | Methanol + H2O2 -> Formaldehyde + 2 H2O | cytosol | 1.11.1.21, 1.11.1.6, 1.11.1.7 | rsa:RSal33209_0845 | -
Glucose 6-Phosphate Dehydrogenase (G6P-A) | NADP + 6-O-phosphonato-alpha-D-glucopyranose <-> NADPH + H+ + 6-phospho-D-glucono-1-5-lactone | cytosol | 1.1.1.49 | efc:EFAU004_00777 | -
tRNA-guanine:queuine tRNA-ribosyltransferase | Base Q + tRNA guanine <-> tRNA queuine + Guanine | cytosol | 2.4.2.29 | psf:PSE_3210 or efc:EFAU004_00237 | -
ATP:N-acetyl-D-glucosamine 1-phosphotransferase | ATP + N-Acetyl-beta-D-glucosamine <-> 2-acetamido-2-deoxy-1-O-phosphonato-alpha-D-glucopyranose + ADP + H+ | cytosol | 2.7.1.162 | mro:MROS_1678 | -
rxn03282 | 5beta-Cholestane-3alpha,7alpha,26-triol + NAD <-> 3alpha,7alpha-Dihydroxy-5beta-cholestan-26-al + NADH + H+ | cytosol | 1.1.1.1 | reh:H16_B1699 or lros:LROSL1_0248 or bal:BACI_c34570 | -
2-Methyl-3-oxopropanoate:NAD+ oxidoreductase (CoA-propanoylating) | 3-Oxo-2-methylpropanoate + NAD + CoA <-> NADH + CO2 + Propionyl-CoA | cytosol | 1.2.1.27 | efau:EFAU085_02857 | -
Melibiose Galactohydrolase (Glc-A) | H2O + Melibiose <-> Galactose + ALPHA-D-GLUCOSE | cytosol | - | ega:AL523_15930 or efc:EFAU004_01585 or ecas:ECBG_00456 | -
B-Galactosidase | D-Glucose + Galactose -> LACT + H2O | cytosol | 3.2.1.108, 3.2.1.23 | fmg:HYN48_03960 or efc:EFAU004_01583 or efau:EFAU085_01667 or pmw:B2K_29645 or efu:HMPREF0351_12989 | -
precorrin-6Y C5,15-methyltransferase (decarboxylating) | Cobalt-precorrin 6B + 2 S-Adenosyl-L-methionine <-> Cobalt-precorrin 8 + CO2 + 2 S-Adenosyl-homocysteine + H+ | cytosol | 2.1.1.132 | cbv:U729_256 | -
R05617_c | 14 Farnesylfarnesylgeraniol + 37 1-4-Dihydroxy-2-naphthoate <-> 27 CO2 + 14 PPi + 135 H+ + 47 2dmmq7 | cytosol | - | efau:EFAU085_02903 | -
1.3.1.10-RXN | Acyl-[acyl-carrier protein] + NADP <-> trans-2,3-Dehydroacyl-[acyl-carrier protein] + NADPH + H+ | cytosol | 1.3.1.10, 1.3.1.104, 1.3.1.39 | efc:EFAU004_01026 | -
dTDPglucose 4-epimerase | dTDPglucose <-> dTDP-galactose | cytosol | 5.1.3.2 | efc:EFAU004_01744 or efau:EFAU085_00967 | -
4-(phosphonooxy)threonine:NAD oxidoreductase | NAD + 4-(Phosphonooxy)-threonine -> NADH + CO2 + 3-Amino-2-oxopropyl phosphate | cytosol | 1.1.1.262 | rhj:HZY79_12550 | -
Atp:L-Selenomethione S-Adenosyltransferase | H2O + ATP + Selenomethionine <-> Se-Adenosylselenomethionine + Phosphate + PPi + H+ | cytosol | 2.5.1.6 | efc:EFAU004_02593 | -
4-Carboxy-4-hydroxy-2-oxoadipate hydro-lyase | 4-Carboxy-4-hydroxy-2-oxoadipate <-> 4-Carboxy-2-oxo-3-hexenedioate + H2O | cytosol | 4.2.1.80 | ebw:BWG_0239 | -
Cyanoglycoside glucohydrolase | Cyanoglycoside + H2O <-> Cyanohydrin + D-Glucose | cytosol | 3.2.1.21 | noa:BKM31_32915 or now:GBF35_11770 | -
[enzyme]-S-sulfanylcysteine:tRNA-uridine sulfurtransferase(ATP-hydrolysing) | tRNA uridine + C15812 + ATP <-> tRNA containing s2U + C15811 + PPi + AMP | cytosol | 2.8.1.4 | efc:EFAU004_00542 | -
Udp-Glucose:1,2-Diacyl-3-O-(Alpha-D-Glucopyranosyl)-Sn-Glycerol (1->2) Glucosyltransferase | 1,2-Diacyl-3-O-(alpha-D-glucopyranosyl)-sn-glycerol + UDP-glucose <-> Glcalpha1->2Glcalpha1->3acyl2Gro + UDP | cytosol | 2.4.1.208 | efc:EFAU004_01330 | -
Acylphosphatase | H2O + 1,3-Bisphospho-D-glycerate -> Phosphate + H+ + 3-Phosphoglycerate | cytosol | 3.6.1.7 | efc:EFAU004_01940 | -
2-dehydro-L-idonate:NADP+ 5-oxidoreductase | 2-Dehydro-D-galactonate + NADP <-> 2,5-diketo-D-gluconate + NADPH + H+ | cytosol | 1.1.1.274 | mmil:sm9_1609 | -
rxn44864_c | L-Tyrosine -> Phenol + Dehydroalanine | cytosol | - | - | -
glycerol-3-phosphate acyltransferase (C14:0) | Glycerol-3-phosphate + Myristoyl-ACP -> 1-tetradecanoyl-sn-glycerol 3-phosphate + ACP | cytosol | 2.3.1.15 | - | -
1-tetradecanoyl-sn-glycerol 3-phosphate O-acyltransferase (n-C14:0) | 1-tetradecanoyl-sn-glycerol 3-phosphate + H+ + Myristoyl-ACP -> 1,2-ditetradecanoyl-sn-glycerol 3-phosphate + ACP | cytosol | 2.3.1.51 | - | -
CDP-diacylglycerol synthetase (n-C14:0) | 1,2-ditetradecanoyl-sn-glycerol 3-phosphate + CTP -> PPi + H+ + CDP-1,2-ditetradecanoylglycerol | cytosol | 2.7.7.41 | - | -
Phosphatidylglycerol synthase (n-C14:0) | CDP-1,2-ditetradecanoylglycerol + Glycerol-3-phosphate -> Phosphatidylglycerophosphate ditetradecanoyl + CMP | cytosol | 2.7.8.5 | - | -
Phosphatidate phosphatase (n-C14:0) | H2O + 1,2-ditetradecanoyl-sn-glycerol 3-phosphate -> Phosphate + H+ + 1,2-Diacyl-sn-glycerol ditetradecanoyl | cytosol | 3.1.3.4 | - | -
myristoyl-UDP-glucosyltransferase (monoglucosyl) | 1,2-Diacyl-sn-glycerol ditetradecanoyl + UDP-glucose -> UDP + Monoglucosyl-1,2 dimyristoylglycerol | cytosol | - | - | -
myristoyl-UDP-glucosyltransferase (diglucosyl) | UDP-glucose + Monoglucosyl-1,2 dimyristoylglycerol -> UDP + Diglucosyl-1,2 dimyristoylglycerol | cytosol | - | - | -
Malonate Carboxy-Lyase (Biotin-Independent/Biotin-Dependent) | H+ + Malonate -> CO2 + Acetate | cytosol | 4.1.1.88, 4.1.1.89 | - | -
Teichoic acid biosynthesis | N-Acetyl-beta-D-mannosaminyl-1,4-N-acetyl-D- glucosaminyldiphosphoundecaprenol + CDPglycerol -> Teichoic acid + CMP | cytosol | - | - | -
Gram positive cell wall biosynthesis | 0.05 Teichoic acid + 1.5 generic peptidoglycan (mass) -> Cell Wall polymer | cytosol | - | - | -
Peptidoglycan synthesis | Undecaprenyl-diphospho-N-acetylmuramoyl-(N-acetylglucosamine)-L-alanyl-gamma-D-glutamyl-L-lysyl-D-alanyl-D-alanine + Undecaprenyl-diphospho-N-acetylmuramoyl--N-acetylglucosamine-L-ala-D-glu-meso-2-6-diaminopimeloyl-D-ala-D-ala + 4 ATP + H2O -> generic peptidoglycan (mass) + Bactoprenyl diphosphate + 0.5 D-Alanine + 4 ADP + 4 Phosphate | cytosol | - | - | -
mevalonate kinase (gtp) | GTP + Mevalonic acid -> GDP + H+ + 5-phosphomevalonate | cytosol | - | - | -
RXN-9771 | H2O + Iminoaspartate -> NH3 + Oxaloacetate | cytosol | - | - | -
4-amino-2-methyl-5-phosphomethylpyrimidine synthetase | H2O + AIR -> 2 Formate + 4 H+ + 4-Amino-5-phosphomethyl-2-methylpyrimidine | cytosol | - | - | -
DNA replication | dATP + 0.5 dCTP + TTP + 0.5 dGTP + 4 ATP + H2O -> DNA replication + 4 ADP + 4 Phosphate + PPi | cytosol | - | - | -
Glycerol-3-Phosphate: Acyl-Coa Acyltransferase (16:0) | H+ + Glycerol-3-phosphate + Palmitoyl-CoA -> CoA + 1-hexadecanoyl-sn-glycerol 3-phosphate | cytosol | 2.3.1.15 | - | -
palmitoyl-1-acylglycerol-3-phosphate O-acyltransferase | 1-hexadecanoyl-sn-glycerol 3-phosphate + Palmitoyl-CoA -> 1,2-dihexadecanoyl-sn-glycerol 3-phosphate + CoA | cytosol | 2.3.1.51 | - | -
Phosphatidate phosphatase (n-C16:0) | H2O + 1,2-dihexadecanoyl-sn-glycerol 3-phosphate -> 1,2-Diacyl-sn-glycerol dihexadecanoyl + Phosphate + H+ | cytosol | 3.1.3.4 | - | -
palmitoyl-UDP-glucosyltransferase (monoglucosyl) | UDP-glucose + 1,2-Diacyl-sn-glycerol dihexadecanoyl -> UDP + Monoglucosyl-1,2 dipalmitoylglycerol | cytosol | - | - | -
palmitoyl-UDP-glucosyltransferase (diglucosyl) | UDP-glucose + Monoglucosyl-1,2 dipalmitoylglycerol -> UDP + Diglucosyl-1,2 dipalmitoylglycerol | cytosol | - | - | -
CDP-diacylglycerol synthetase (n-C16:0) | CTP + 1,2-dihexadecanoyl-sn-glycerol 3-phosphate -> CDP-1,2-dihexadecanoylglycerol + PPi + H+ | cytosol | 2.7.7.41 | - | -
Phosphatidylglycerol synthase (n-C16:0) | Glycerol-3-phosphate + CDP-1,2-dihexadecanoylglycerol -> CMP + Phosphatidylglycerophosphate dihexadecanoyl | cytosol | 2.7.8.5 | - | -
RNA transcription | 0.5 CTP + 0.5 UTP + 2 ATP + 0.5 GTP + H2O -> RNA transcription + 2 ADP + 2 Phosphate + PPi | cytosol | - | - | -
Cofactor Pool | 0.005 K+ + 0.005 BIOT + 0.005 PAN + 0.005 Pyridoxol + 0.005 Folate + 0.005 Nicotinamide + 0.005 ABEE + 0.005 Riboflavin + 0.005 Thiamin + 0.005 Co2+ + 0.005 Mn2+ + 0.005 Mg + 0.005 Na+ + 0.005 Ca2+ + 0.005 Fe2+ + 0.005 Cl- + 0.005 Acetyl-CoA + 0.0005 CoA + 0.0005 FAD + 0.005 NAD + 0.005 NADH + 0.005 NADP + 0.005 NADPH + 0.005 ATP + 0.005 ADP + 0.5 Phosphate + 0.005 PPi + 0.005 GTP + 0.005 GDP -> Cofactor Pool | cytosol | - | - | -
4-Hydroxybenzoate 3-Monooxygenase [Nad(P)H] | O2 + H+ + 4-Hydroxybenzoate + NADH-P-OR-NOP -> H2O + Protocatechuate + NAD(P)+ | cytosol | 1.14.13.33 | - | -
Acetyl-Coa Carboxylase (Biotin-Dependent) | Carboxybiotin-carboxyl-carrier protein + Acetyl-CoA <-> Malonyl-CoA + Holo-[carboxylase] | cytosol | 6.4.1.2 | efc:EFAU004_01315 or efc:EFAU004_01316 | -
Acetyl-Coa:Malonyl-Coa C-Acetyltransferase (Decarboxylating) | Acetyl-CoA + H+ + Malonyl-CoA -> CoA + CO2 + Acetoacetyl-CoA | cytosol | 2.3.1.194 | - | -
biotin carboxylase | ATP + H2CO3 + Holo-[carboxylase] <-> ADP + Phosphate + H+ + Carboxybiotin-carboxyl-carrier protein | cytosol | 6.3.4.14 | efc:EFAU004_01317 | -